Arginine and proline metabolism in Paenibacillus sp HW567
Subsystem of AGORA2 Paenibacillus sp HW567, a genome-scale metabolic model of Paenibacillus sp HW567, version 2.01. It holds 20 reactions and 33 genes.
Reactions are grouped by the subsystem they have in other AGORA2 strains.

1. 5-deoxyadenosine nuclosidase (5DOAN)
   5-Deoxyadenosine + Water -> 5-deoxyribose + Adenine  (cytoplasm)

2. acetylornithine transaminase (ACOTA), EC 2.6.1.11
   N(2)-acetyl-L-ornithine + 2-Oxoglutarate <-> 2-acetamido-5-oxopentanoate + L-glutamate  (cytoplasm)
   Genes: B212_RS0130070

3. glutamate 5-kinase (GLU5K), EC 2.7.2.11
   ATP + L-glutamate -> ADP + L-Glutamate 5-phosphate  (cytoplasm)
   Genes: B212_RS0107955

4. Glutamate-5-semialdehyde dehydrogenase, reversible (G5SDr), EC 1.2.1.41
   L-Glutamate 5-phosphate + proton + Nicotinamide adenine dinucleotide phosphate - reduced <-> L-Glutamate 5-semialdehyde + Nicotinamide adenine dinucleotide phosphate + hydrogenphosphate  (cytoplasm)
   Genes: B212_RS0107945

5. ornithine transacetylase (ORNTAC), EC 2.3.1.35
   N(2)-acetyl-L-ornithine + L-glutamate <-> N-acetyl-L-glutamate(2-) + Ornithine  (cytoplasm)
   Genes: B212_RS0130060

6. acetylglutamate kinase (ACGK), EC 2.7.2.8
   N-acetyl-L-glutamate(2-) + ATP -> N-acetyl-L-gamma-glutamyl phosphate(3-) + ADP  (cytoplasm)
   Genes: B212_RS0130065

7. ornithine cyclodeaminase (ORNCD), EC 4.3.1.12
   Ornithine -> Ammonium + L-proline  (cytoplasm)
   Genes: B212_RS0115200

8. L-ProlineNADP+ 5-oxidoreductase (P5CRyr), EC 1.5.1.2
   Nicotinamide adenine dinucleotide phosphate + L-proline <-> 1-Pyrroline-5-carboxylate + 2 proton + Nicotinamide adenine dinucleotide phosphate - reduced  (cytoplasm)
   Genes: B212_RS0119605 or B212_RS0107940

9. L-ProlineNAD+ 5-Oxidoreductase (PRO1x), EC 1.5.1.2, 1.5.99.8
   Nicotinamide adenine dinucleotide + L-proline -> 1-Pyrroline-5-carboxylate + 2 proton + Nicotinamide adenine dinucleotide - reduced  (cytoplasm)
   Genes: B212_RS0119605 or B212_RS0107940

10. amidase (AMID), EC 3.5.1.4
   4-Guanidinobutanamide + Water -> 4-Guanidinobutanoate + Ammonium  (cytoplasm)
   Genes: B212_RS0127080 or B212_RS0124275

11. amidase (AMID2), EC 3.5.1.4
   Water + 2-Phenylacetamide -> Ammonium + phenylacetate  (cytoplasm)
   Genes: B212_RS0124275 or B212_RS0127080

12. amidase (AMID4), EC 3.5.1.4
   Acetamide + Water -> Acetate + Ammonium  (cytoplasm)
   Genes: B212_RS0127080 or B212_RS0124275

13. amidase (AMID5), EC 3.5.1.4
   Acrylamide + Water -> acrylate + Ammonium  (cytoplasm)
   Genes: B212_RS0124275 or B212_RS0127080

14. arginine decarboxylase (ARGDC), EC 4.1.1.19
   L-arginine + proton -> agmatinium(2+) + Carbon dioxide  (cytoplasm)
   Genes: B212_RS0114275

15. Agmantine deiminase (AGMD), EC 3.5.3.12
   agmatinium(2+) + Water -> N-Carbamoylputrescine + Ammonium  (cytoplasm)
   Genes: B212_RS0125475

16. L-Erythro-4-Hydroxyglutamate:2-Oxoglutarate Aminotransferase (EHGLAT), EC 2.6.1.1
   2-Oxoglutarate + erythro-4-hydroxy-L-glutamate(1-) -> 4-hydroxy-2-oxoglutarate(2-) + L-glutamate  (cytoplasm)
   Genes: B212_RS0121370 or B212_RS0111885 or B212_RS0102505 or B212_RS33000 or B212_RS0126180 or B212_RS0104700 or B212_RS0125185 or B212_RS31795 or B212_RS0117860 or B212_RS0129505 or B212_RS0117540 or B212_RS0120340 or B212_RS0111055 or B212_RS0104695 or B212_RS0120330 or B212_RS32995 or B212_RS30585

17. 2-dehydro-3-deoxy-phosphogluconate aldolase (DDPGA), EC 4.1.2.14
   4-hydroxy-2-oxoglutarate(2-) <-> glyoxylate + Pyruvate  (cytoplasm)
   Genes: B212_RS0104270 and B212_RS0104270

18. methylthioadenosine nucleosidase (MTAN), EC 3.2.2.16
   5-Methylthioadenosine + Water -> 5-Methylthio-D-ribose + Adenine  (cytoplasm)
   Genes: (B212_RS0114160 or B212_RS0124355) and (B212_RS0124355 or B212_RS0114160)

19. Nitric Oxide Synthase (Intermediate Forming) (NOS1), EC 1.14.13.39
   L-arginine + proton + Nicotinamide adenine dinucleotide phosphate - reduced + O2 -> Water + Nicotinamide adenine dinucleotide phosphate + N-(omega)-Hydroxyarginine  (cytoplasm)
   Genes: B212_RS0128520

20. N-(omega)-Hydroxyarginine,NADPH:oxygen oxidoreductase (nitric-oxide-forming) (NWHARGOX), EC 1.14.13.165
   Nicotinamide adenine dinucleotide phosphate - reduced + 2 N-(omega)-Hydroxyarginine + 2 O2 -> 2 L-citrulline + 2 Water + proton + Nicotinamide adenine dinucleotide phosphate + 2 Nitric oxide  (cytoplasm)
   Genes: B212_RS0128520

Genes: B212_RS0130065, B212_RS0130070, B212_RS0125475, B212_RS0127080, B212_RS0124275, B212_RS0114275, B212_RS0104270, B212_RS0121370, B212_RS0111885, B212_RS0102505, B212_RS33000, B212_RS0126180, B212_RS0104700, B212_RS0125185, B212_RS31795, B212_RS0117860, B212_RS0129505, B212_RS0117540, B212_RS0120340, B212_RS0111055, B212_RS0104695, B212_RS0120330, B212_RS32995, B212_RS30585, B212_RS0107945, B212_RS0107955, B212_RS0114160, B212_RS0124355, B212_RS0128520, B212_RS0115200, B212_RS0130060, B212_RS0119605, B212_RS0107940